One subsystem of 749219.3 (emmamglass/PATHGENN), a genome-scale metabolic model of Moraxella catarrhalis RH4: 3 reactions and 4 genes.
The model file names no subsystems; reactions are grouped by the subsystem or pathway that their identifiers have in BiGG, VMH, KEGG or MetaCyc, so a group may be only a fragment of its pathway.
Gene identifiers with a prefix, such as pstg:E8M01_18255, appear to be sequence matches in KEGG and can belong to other species.

reaction | equation | compartment | EC | gene rule | PMID
vanillin:NAD oxidoreductase | Vanillin + H2O + NAD <-> Vanillate + NADH + 2 H+ | cytosol | 1.2.1.67 | pstg:E8M01_18255 | -
Nitrile aminohydrolase | Cyanobenzene + 2 H2O <-> Benzoate + NH3 | cytosol | 3.5.5.1 | amc:MADE_1001325 | -
Acylamide aminohydrolase | Benzamide + H2O -> NH3 + Benzoate | cytosol | 3.5.1.4 | vei:Veis_0353 or lagg:B0E33_10030 | -

Subsystem: Aminobenzoate degradation